Lactobacillus fructivorans DmCS_002 (Tjmoutinho/Lactobacillus): Fructose and mannose metabolism
Organism: Fructilactobacillus fructivorans
6 reactions and 7 genes.
The model file names no subsystems; reactions are grouped by the subsystem or pathway that their identifiers have in BiGG, VMH, KEGG or MetaCyc, so a group may be only a fragment of its pathway.

1. D-Glucitol:NAD+ 2-oxidoreductase, EC 1.1.1.124, 1.1.1.138, 1.1.1.14
   NAD + Sorbitol <=> NADH + H+ + D-Fructose  (cytosol)
   Genes: 1614_._7_._peg_._1193 or 1614_._7_._peg_._411

2. ATP:D-fructose 1-phosphotransferase, EC 2.7.1.3
   ATP + D-Fructose <=> ADP + H+ + D-fructose-1-phosphate  (cytosol)
   Genes: 1614_._7_._peg_._659

3. ATP:D-fructose-1-phosphate 6-phosphotransferase, EC 2.7.1.56
   ATP + D-fructose-1-phosphate <=> ADP + H+ + D-fructose-1,6-bisphosphate  (cytosol)
   Genes: 1614_._7_._peg_._316

4. D-Fructose 1-phosphate D-glyceraldehyde-3-phosphate-lyase, EC 4.1.2.13
   D-fructose-1-phosphate <=> Glycerone-phosphate + D-Glyceraldehyde  (cytosol)
   Genes: 1614_._7_._peg_._599

5. L-Rhamnulose-1-phosphate lactaldehyde-lyase, EC 4.1.2.19
   L-Rhamnulose 1-phosphate <=> Glycerone-phosphate + L-Lactaldehyde  (cytosol)
   Genes: 1614_._7_._peg_._1229

6. ATP:D-glyceraldehyde 3-phosphotransferase, EC 2.7.1.28
   ATP + D-Glyceraldehyde <=> ADP + H+ + Glyceraldehyde3-phosphate  (cytosol)
   Genes: 1614_._7_._peg_._302

Genes: 1614_._7_._peg_._302, 1614_._7_._peg_._316, 1614_._7_._peg_._659, 1614_._7_._peg_._599, 1614_._7_._peg_._1193, 1614_._7_._peg_._411, 1614_._7_._peg_._1229